Lactobacillus fermentum L930BB (Tjmoutinho/Lactobacillus): Streptomycin biosynthesis
Organism: Limosilactobacillus fermentum L930BB
4 reactions and 5 genes.
The model file names no subsystems; reactions are grouped by the subsystem or pathway that their identifiers have in BiGG, VMH, KEGG or MetaCyc, so a group may be only a fragment of its pathway.

1. dTDPglucose 4,6-hydro-lyase, EC 4.2.1.46
   dTDPglucose -> H2O + dTDP-4-oxo-6-deoxy-D-glucose  (cytosol)
   Genes: 1407052_._3_._peg_._1640

2. 1D-myo-Inositol 3-phosphate phosphohydrolase, EC 3.1.3.25
   H2O + Inositol 3-phosphate -> Phosphate + L-Inositol  (cytosol)
   Genes: 1407052_._3_._peg_._1574

3. ATP:streptomycin 6-phosphotransferase, EC 2.7.1.72
   ATP + Streptomycin <-> ADP + Streptomycin 6-phosphate  (cytosol)
   Genes: 1407052_._3_._peg_._1487 or 1407052_._3_._peg_._283

4. ATP:D-glucose 6-phosphotransferase, EC 2.7.1.1, 2.7.1.2
   ATP + D-Glucose <-> ADP + H+ + D-glucose-6-phosphate  (cytosol)
   Genes: 1407052_._3_._peg_._1419